L_lactis_310 (DriesClose/Validation-PaRMMoSaHN): ubiquinol-9 biosynthesis (eukaryotic)
Organism: an organism or community that the file does not name
4 reactions and 1 gene.

reaction | equation | compartment | EC | gene rule | PMID
rxn03391_c0: rxn03391 | S-Adenosyl-L-methionine + 2-Hexaprenyl-6-methoxy-1,4-benzoquinone -> H+ + S-Adenosyl-homocysteine + 2-Hexaprenyl-3-methyl-6-methoxy-1,4-benzoquinone | cytosol | 2.1.1.201 | MAHDIM_09405 | -
rxn03397_c0 | S-Adenosyl-L-methionine + 2-Octaprenyl-6-methoxy-1,4-benzoquinone -> H+ + S-Adenosyl-homocysteine + 2-Octaprenyl-3-methyl-6-methoxy-1,4-benzoquinone | cytosol | 2.1.1.201 | MAHDIM_09405 | -
rxn09039_c0: 2-Octaprenyl-6-methoxy-benzoquinol methylase | S-Adenosyl-L-methionine + 2-Octaprenyl-6-methoxy-1,4-benzoquinol -> H+ + S-Adenosyl-homocysteine + 2-Octaprenyl3-methyl-6-methoxy- 1,4-benzoquinol | cytosol | 2.1.1.201 | MAHDIM_09405 | -
rxn15783_c0: R08774 | S-Adenosyl-L-methionine + 2-Polyprenyl-6-methoxy-1,4-benzoquinone -> H+ + S-Adenosyl-homocysteine + 2-Polyprenyl-3-methyl-6-methoxy-1,4-benzoquinone | cytosol | 2.1.1.201 | MAHDIM_09405 | -